Biotin metabolism - Shewanella sp. LZH-2
KEGG pathway shel00780
Organism: Shewanella sp. LZH-2 (Prokaryotes > Bacteria > other Gammaproteobacteria > Shewanella)
Derived from the reference map by orthology, which does not show that the pathway is active here.
Only part of this genome's gene assignments is listed here.
Class: Metabolism > Metabolism of cofactors and vitamins

Biotin (vitamin H or vitamin B7) is the essential cofactor of biotin-dependent carboxylases, such as pyruvate carboxylase and acetyl-CoA carboxylase. Mammals cannot synthesize biotin, while in bacteria, fungi, and plants it is synthesized from pimelate thioester through different pathways. In E. coli and many organisms, pimelate thioester is derived from malonyl-ACP. The pathway starts with the methylation to malonyl-ACP methyl ester, followed by the fatty acid chain elongation cycle to form pimeloyl-ACP methyl ester, which is then demethylated to form pimeloyl-ACP. Pimeloyl-ACP is converted to biotin through the final four steps in the biotin bicyclic ring assembly, which are conserved among biotin-producing organisms. In B. subtilis, biotin is derived from pimeloyl-ACP formed by oxidative cleavage of long-chain acyl-ACPs. Some bacteria synthesize biotin from pimeloyl-CoA derived from pimelate. Biotin is covalently attached to biotin-dependent carboxylase by biotin protein ligase, also known as holocarboxylase synthase in mammals, to form an active holocarboxylase. After degradation of the biotinylated carboxylase into biocytin, it is further degraded by biotinidase to release free biotin, which is recycled in holocarboxylase synthesis. Biotin is catabolized by beta-oxidation of the valeric acid side chain or oxidation of sulfur in the heterocyclic ring.

## Biotin biosynthesis, pimeloyl-ACP/CoA => biotin (module M00123, complete in this genome)
(1) Pimeloyl-[acyl-carrier protein] => 8-Amino-7-oxononanoate. Reaction R10124.
(2) New starting compound: Pimeloyl-CoA => 8-Amino-7-oxononanoate. Reaction R03210.
(3) 8-Amino-7-oxononanoate => 7,8-Diaminononanoate. S-Adenosyl-L-methionine + 8-Amino-7-oxononanoate <=> S-Adenosyl-4-methylthio-2-oxobutanoate + 7,8-Diaminononanoate (R03231, EC 2.6.1.62). Catalysed by adenosylmethionine---8-amino-7-oxononanoate aminotransferase: bioA (JM642_08535).
(4) 7,8-Diaminononanoate => Dethiobiotin. ATP + 7,8-Diaminononanoate + CO2 <=> ADP + Orthophosphate + Dethiobiotin (R03182, EC 6.3.3.3). Catalysed by dethiobiotin synthetase: bioD (JM642_08555).
(5) Dethiobiotin => Biotin. Dethiobiotin + Sulfur donor + 2 S-Adenosyl-L-methionine + 2 e- + 2 H+ <=> Biotin + 2 L-Methionine + 2 5'-Deoxyadenosine (R01078, EC 2.8.1.6). Catalysed by biotin synthase: hydE (JM642_03820), bioB (JM642_08540).

## Further reactions
  Malonyl-[acyl-carrier protein] => Malonyl-[acp] methyl ester. S-Adenosyl-L-methionine + Malonyl-[acyl-carrier protein] <=> S-Adenosyl-L-homocysteine + Malonyl-[acp] methyl ester (R09543, EC 2.1.1.197). Catalysed by malonyl-CoA O-methyltransferase: bioC (JM642_08550).
  3-Hydroxyglutaryl-[acp] methyl ester => Enoylglutaryl-[acp] methyl ester. 3-Hydroxyglutaryl-[acp] methyl ester <=> Enoylglutaryl-[acp] methyl ester + H2O (R10117, EC 4.2.1.59). Catalysed by 3-hydroxyacyl-[acyl-carrier-protein] dehydratase: fabZ (JM642_13335).
  3-Hydroxypimeloyl-[acp] methyl ester => Enoylpimeloyl-[acp] methyl ester. 3-Hydroxypimeloyl-[acp] methyl ester <=> Enoylpimeloyl-[acp] methyl ester + H2O (R10121, EC 4.2.1.59). Catalysed by 3-hydroxyacyl-[acyl-carrier-protein] dehydratase: fabZ.
  Pimeloyl-[acyl-carrier protein] methyl ester => Pimeloyl-[acyl-carrier protein]. Pimeloyl-[acyl-carrier protein] methyl ester + H2O <=> Pimeloyl-[acyl-carrier protein] + Methanol (R09725, EC 3.1.1.85). Catalysed by pimeloyl-[acyl-carrier protein] methyl ester esterase: bioH (JM642_19540).
  8-Amino-7-(carboxyamino)nonanoate => Dethiobiotin. 8-Amino-7-(carboxyamino)nonanoate + ATP <=> Dethiobiotin + ADP + Orthophosphate (R12934, EC 6.3.3.3). Catalysed by dethiobiotin synthetase: bioD.
  Biotin => Biotinyl-5'-AMP. ATP + Biotin <=> Diphosphate + Biotinyl-5'-AMP (R01074, EC 6.3.4.15). Catalysed by BirA family transcriptional regulator, biotin operon repressor / biotin---[acetyl-CoA-carboxylase] ligase: birA (JM642_00905).
  Biotinyl-5'-AMP => Holo-[carboxylase]. Biotinyl-5'-AMP + Apo-[carboxylase] <=> AMP + Holo-[carboxylase] (R05145, EC 6.3.4.15). Catalysed by BirA family transcriptional regulator, biotin operon repressor / biotin---[acetyl-CoA-carboxylase] ligase: birA.

## Modules complete in this genome
  Biotin biosynthesis, pimeloyl-ACP/CoA => biotin (M00123)
